Cardiolipin Biosynthesis CL(8:0/12:0/15:0/a-17:0) (SMP0227088)

Organism: Homo sapiens
Category: Metabolite Pathway / Metabolic

Summary
Cardiolipin (CL) is an important component of the inner mitochondrial membrane where it constitutes about 20% of the total lipid composition. It is essential for the optimal function of numerous enzymes that are involved in mitochondrial energy metabolism (Wikipedia). Cardiolipin biosynthesis occurs mainly in the mitochondria, but there also exists an alternative synthesis route for CDP-diacylglycerol that takes place in the endoplasmic reticulum. This second route may supplement this pathway. All membrane-localized enzymes are coloured dark green in the image. First, dihydroxyacetone phosphate (or glycerone phosphate) from glycolysis is used by the cytosolic enzyme glycerol-3-phosphate dehydrogenase [NAD(+)] to synthesize sn-glycerol 3-phosphate. Second, the mitochondrial outer membrane enzyme glycerol-3-phosphate acyltransferase esterifies an acyl-group to the sn-1 position of sn-glycerol 3-phosphate to form 1-acyl-sn-glycerol 3-phosphate (lysophosphatidic acid or LPA). Third, the enzyme 1-acyl-sn-glycerol-3-phosphate acyltransferase converts LPA into phosphatidic acid (PA or 1,2-diacyl-sn-glycerol 3-phosphate) by esterifying an acyl-group to the sn-2 position of the glycerol backbone. PA is then transferred to the inner mitochondrial membrane to continue cardiolipin synthesis. Fourth, magnesium-dependent phosphatidate cytidylyltransferase catalyzes the conversion of PA into CDP-diacylglycerol. Fifth, CDP-diacylglycerol--glycerol-3-phosphate 3-phosphatidyltransferase synthesizes phosphatidylglycerophosphate (PGP). Sixth, phosphatidylglycerophosphatase and protein-tyrosine phosphatase dephosphorylates PGP to form phosphatidylglycerol (PG). Last, cardiolipin synthase catalyzes the synthesis of cardiolipin by transferring a phosphatidyl group from a second CDP-diacylglycerol to PG. It requires a divalent metal cation cofactor.

Proteins
Glycerol-3-phosphate dehydrogenase [NAD(+)], cytoplasmic (GPD1, P21695); 1-Acyl-sn-glycerol-3-phosphate acyltransferase epsilon (AGPAT5, Q9NUQ2); Phosphatidate cytidylyltransferase 2 (CDS2, O95674); CDP-diacylglycerol--glycerol-3-phosphate 3-phosphatidyltransferase, mitochondrial (PGS1, Q32NB8); Phosphatidylglycerophosphatase and protein-tyrosine phosphatase 1 (PTPMT1, Q8WUK0); Cardiolipin synthase (CRLS1, Q9UJA2); Glycerol-3-phosphate acyltransferase

Genes in the diagram
GPAM

Metabolites
Coenzyme A; Cytidine monophosphate; Cytidine triphosphate; Dihydroxyacetone phosphate; Glycerol 3-phosphate; Hydrogen Ion; Lauroyl-CoA; LysoPA(8:0/0:0); NAD; NADH; Octanoyl-CoA; PA(8:0/12:0); PG(16:0/16:0); Phosphate; Pyrophosphate; Water

Reactions among these elements
1. Dihydroxyacetone phosphate + NADH => Glycerol 3-phosphate + NAD; enzyme: Glycerol-3-phosphate dehydrogenase [NAD(+)], cytoplasmic (GPD1)
2. Octanoyl-CoA + Glycerol 3-phosphate => Coenzyme A + LysoPA(8:0/0:0); enzyme: Glycerol-3-phosphate acyltransferase (GPAM)
3. LysoPA(8:0/0:0) + Lauroyl-CoA => Coenzyme A + PA(8:0/12:0); enzyme: 1-Acyl-sn-glycerol-3-phosphate acyltransferase epsilon

References
PMID 16678169, PMID 21173190, PMID 22409430, PMID 18238778, PMID 24549054, PMID 7772607, PMID 14702039, PMID 17974005